The Consensus Genome-Scale Metabolic Model of Yeast (hongzhonglu/digital_cell_course): Transport [c, v]
Organism: Saccharomyces cerevisiae S288C
32 reactions and 9 genes.

1. glycogen vacuolar 'transport' via autophagy (r_1174)
   glycogen [cytoplasm] -> glycogen [vacuole]
   Evidence: PMID 11486014
   MetaNetX MNXR100211

2. L-arganine transport (r_1185)
   H+ [vacuole] + L-arginine [cytoplasm] -> H+ [cytoplasm] + L-arginine [vacuole]
   Genes: YPQ1 [YOL092W] or VBA2 [YBR293W]
   Evidence: PMID 15572352
   MetaNetX MNXR95954

3. L-histidine transport, vacuolar (r_1200)
   H+ [vacuole] + L-histidine [cytoplasm] -> H+ [cytoplasm] + L-histidine [vacuole]
   Genes: YPQ1 [YOL092W] or VBA2 [YBR293W] or VBA3 [YCL069W] or VBA1 [YMR088C]
   Evidence: PMID 15572352
   MetaNetX MNXR100647

4. L-isoleucine transport (r_1202)
   L-isoleucine [vacuole] <-> L-isoleucine [cytoplasm]
   Genes: ATG22 [YCL038C]
   Evidence: PMID 17021250
   MetaNetX MNXR100824

5. L-leucine transport, vacuoluar (r_1208)
   L-leucine [vacuole] <-> L-leucine [cytoplasm]
   Genes: ATG22 [YCL038C]
   Evidence: PMID 17021250
   MetaNetX MNXR101057

6. L-lysine transport (r_1212)
   H+ [vacuole] + L-lysine [cytoplasm] -> H+ [cytoplasm] + L-lysine [vacuole]
   Genes: YPQ1 [YOL092W] or VBA2 [YBR293W] or VBA3 [YCL069W] or VBA1 [YMR088C]
   Evidence: PMID 15572352
   MetaNetX MNXR101267

7. L-tyrosine transport (r_1220)
   L-tyrosine [vacuole] <-> L-tyrosine [cytoplasm]
   Genes: ATG22 [YCL038C]
   Evidence: PMID 17021250
   MetaNetX MNXR105002

8. putrescine transport (r_1252)
   H+ [vacuole] + putrescine [cytoplasm] <-> H+ [cytoplasm] + putrescine [vacuole]
   Genes: TPO1 [YLL028W] or TPO4 [YOR273C]
   Evidence: PMID 11171066
   MetaNetX MNXR103341

9. spermidine transport (r_1261)
   H+ [vacuole] + spermidine [cytoplasm] <-> H+ [cytoplasm] + spermidine [vacuole]
   Genes: TPO1 [YLL028W] or TPO4 [YOR273C]
   Evidence: PMID 11171066
   MetaNetX MNXR104497

10. spermine transport (r_1263)
   H+ [vacuole] + spermine [cytoplasm] <-> H+ [cytoplasm] + spermine [vacuole]
   Genes: TPO2 [YGR138C] or TPO1 [YLL028W] or TPO4 [YOR273C] or TPO3 [YPR156C]
   Evidence: PMID 11171066
   MetaNetX MNXR104501

11. H+ diffusion (r_1831)
   H+ [cytoplasm] <-> H+ [vacuole]
   MetaNetX MNXR100765

12. trehalose vacuolar transport (r_2080)
   trehalose [cytoplasm] <-> trehalose [vacuole]
   MetaNetX MNXR104933

13. water diffusion (r_2099)
   H2O [cytoplasm] <-> H2O [vacuole]
   MetaNetX MNXR98641

14. L-alanyl-L-glutamate transport in via proton symport (r_4399)
   H+ [cytoplasm] + Ala-Glu [cytoplasm] <-> H+ [vacuole] + Ala-Glu [vacuole]
   MetaNetX MNXR101006
   Note: added after the Biolog update (PR #149); rhea:35131;Ala-Glu_N Source

15. Ala-Thr transport via proton symport (r_4401)
   H+ [cytoplasm] + Ala-Thr [cytoplasm] <-> H+ [vacuole] + Ala-Thr [vacuole]
   Note: added after the Biolog update (PR #149); Ala-Thr_N Source

16. Gly-Met transport via proton symport (r_4423)
   H+ [cytoplasm] + Gly-Met [cytoplasm] <-> H+ [vacuole] + Gly-Met [vacuole]
   MetaNetX MNXR137072
   Note: added after the Biolog update (PR #149); seed:rxn12552;Gly-Met_N Source

17. Gly-Gln transport via proton symport (r_4425)
   H+ [cytoplasm] + Gly-Gln [cytoplasm] <-> H+ [vacuole] + Gly-Gln [vacuole]
   MetaNetX MNXR137074
   Note: added after the Biolog update (PR #149); seed:rxn12555;Gly-Gln_N Source

18. Ala-Gln transport via proton symport (r_4426)
   H+ [cytoplasm] + Ala-Gln [cytoplasm] <-> H+ [vacuole] + Ala-Gln [vacuole]
   MetaNetX MNXR137087
   Note: added after the Biolog update (PR #149); seed:rxn12568;Ala-Gln_N Source

19. Ala-His transport via proton symport (r_4430)
   H+ [cytoplasm] + Ala-His [cytoplasm] <-> H+ [vacuole] + Ala-His [vacuole]
   MetaNetX MNXR137107
   Note: added after the Biolog update (PR #149); seed:rxn12594;Ala-His_N Source

20. ala-L-asp-L transport via proton symport (r_4431)
   H+ [cytoplasm] + Ala-Asp [cytoplasm] <-> H+ [vacuole] + Ala-Asp [vacuole]
   MetaNetX MNXR137135
   Note: added after the Biolog update (PR #149); seed:rxn12628;Ala-Asp_N Source

21. Gly-Glu transport via proton symport (cytosol to vacuole) (r_4438)
   H+ [cytoplasm] + Gly-Glu [cytoplasm] <-> H+ [vacuole] + Gly-Glu [vacuole]
   Note: added after the Biolog update (PR #149); Gly-Glu_N Source

22. L-methionine transport, vacuoluar (r_4440)
   L-methionine [cytoplasm] <-> L-methionine [vacuole]
   Note: added after the Biolog update (PR #149); L-methionine_N Source

23. L-threonine transport, vacuoluar (r_4441)
   L-threonine [cytoplasm] <-> L-threonine [vacuole]
   Note: added after the Biolog update (PR #149); L-threonine_N Source

24. Met-Ala transport via proton symport (cytosol to vacuole) (r_4449)
   H+ [cytoplasm] + Met-Ala [cytoplasm] <-> H+ [vacuole] + Met-Ala [vacuole]
   Note: added after the Biolog update (PR #149); Met-Ala_N Source

25. Ala-Leu transport via proton symport (cytosol to vacuole) (r_4472)
   H+ [cytoplasm] + Ala-Leu [cytoplasm] <-> H+ [vacuole] + Ala-Leu [vacuole]
   Note: added after the Biolog update (PR #149); Ala-Leu_N Source

26. L-alanylglycine transport via proton antiport (r_4474)
   H+ [cytoplasm] + Ala-Gly [cytoplasm] <-> H+ [vacuole] + Ala-Gly [vacuole]
   MetaNetX MNXR137133
   Note: added after the Biolog update (PR #149); seed:rxn12625;Ala-Gly_N Source

27. Gly-Asn transport via proton symport (r_4479)
   H+ [cytoplasm] + Gly-Asn [cytoplasm] <-> H+ [vacuole] + Gly-Asn [vacuole]
   Note: added after the Biolog update (PR #149); Gly-Asn_N Source

28. L-alanine transport in via proton symport (r_4482)
   H+ [cytoplasm] + L-alanine [cytoplasm] <-> H+ [vacuole] + L-alanine [vacuole]
   MetaNetX MNXR95704
   Note: added after the Biolog update (PR #149); rhea:29443;L-alanine_N Source

29. Glycine transport (vacuole) (r_4483)
   H+ [cytoplasm] + L-glycine [cytoplasm] <-> H+ [vacuole] + L-glycine [vacuole]
   MetaNetX MNXR100368
   Note: added after the Biolog update (PR #149); rhea:28899;L-glycine_N Source

30. ATP transport (r_4619), EC 2.7.4.6
   ATP [cytoplasm] + ADP [vacuole] <-> ADP [cytoplasm] + ATP [vacuole]
   MetaNetX MNXR96123
   Note: added after Gapfilling (PR #185); rhea:34999; unknown transporter

31. D-mannose 6-phosphate transport (r_4620)
   D-mannose 6-phosphate [cytoplasm] <-> D-mannose 6-phosphate [vacuole]
   MetaNetX MNXR101385
   Note: added after Gapfilling (PR #185); seed:rxn08880; unknown transporter

32. polyphosphate transport, v-c (r_4744)
   H+ [vacuole] + polyphosphate [vacuole] <-> H+ [cytoplasm] + polyphosphate [cytoplasm]
   Note: Volatile esters and polyphosphate curation (PR #337)

Genes: YPQ1, VBA2, VBA3, VBA1, ATG22, TPO1, TPO4, TPO2, TPO3